One subsystem of 28449.59 (emmamglass/Bacterial_Pathogens_GENRE_Database), a genome-scale metabolic model of Neisseria subflava: 16 reactions and 6 genes.
The model file names no subsystems; reactions are grouped by the subsystem or pathway that their identifiers have in BiGG, VMH, KEGG or MetaCyc, so a group may be only a fragment of its pathway.
The model names genes by KEGG entries, such as anh:A6F65_00650. These are probably homologs, not this organism's own genes.

1. Isovaleryl-Coa Dehydrogenase, EC 1.3.8.4, 1.3.99.10, 1.3.99.3
   Isovaleryl-CoA + FAD <-> Dimethylacryloyl-CoA + FADH2  (cytosol)
   Genes: anh:A6F65_00650

2. Enoyl-Coa Hydratase, 3-Hydroxyisovaleryl-Coa Forming, EC 4.2.1.17
   H2O + Dimethylacryloyl-CoA <-> 3-Hydroxyisovaleryl-CoA  (cytosol)
   Genes: dex:HWD60_13890

3. Valine Transaminase, EC 2.6.1.42, 2.6.1.6
   2-Oxoglutarate + L-Valine <-> L-Glutamate + 3-Methyl-2-oxobutanoate  (cytosol)
   Genes: nsf:FAH66_01060

4. Isoleucine Transaminase, EC 2.6.1.42
   2-Oxoglutarate + L-Isoleucine <-> 3MOP + L-Glutamate  (cytosol)
   Genes: nsf:FAH66_01060

5. BRANCHED-CHAINAMINOTRANSFERLEU-RXN, EC 2.6.1.42, 2.6.1.6, 2.6.1.67
   2-Oxoglutarate + L-Leucine <-> 4MOP + L-Glutamate  (cytosol)
   Genes: nsf:FAH66_01060

6. 3-methyl-2-oxobutanoate dehydrogenase, 4-Methyl-2-oxopentanoate transforming, EC 1.2.4.4
   TPP + H+ + 4MOP <-> 3-Methyl-1-hydroxybutyl-TPP + CO2  (cytosol)
   Genes: stq:Spith_2022

7. rxn07433, EC 1.2.4.4
   Lipoamide + 3-Methyl-1-hydroxybutyl-TPP <-> S-(3-Methylbutanoyl)-dihydrolipoamide-E + TPP + H+  (cytosol)
   Genes: stq:Spith_2022

8. rxn07435, EC 1.2.4.4
   2-Methyl-1-hydroxybutyl-TPP + Lipoamide <-> S-(2-Methylbutanoyl)-dihydrolipoamide-E + TPP + H+  (cytosol)
   Genes: stq:Spith_2022

9. 3-methyl-2-oxobutanoate dehydrogenase, 3-Methyl-2-oxopentanoate transforming, EC 1.2.4.4
   TPP + H+ + 3MOP <-> CO2 + 2-Methyl-1-hydroxybutyl-TPP  (cytosol)
   Genes: stq:Spith_2022

10. 3-methyl-2-oxobutanoate dehydrogenase, 2-Methyl-1-hydroxypropyl-ThPP transforming, EC 1.2.4.4
   2-Methyl-1-hydroxypropyl-TPP + Lipoamide <-> TPP + S-(2-Methylpropionyl)-dihydrolipoamide  (cytosol)
   Genes: stq:Spith_2022

11. 3-methyl-2-oxobutanoate dehydrogenase, EC 1.2.4.4
   TPP + H+ + 3-Methyl-2-oxobutanoate <-> CO2 + 2-Methyl-1-hydroxypropyl-TPP  (cytosol)
   Genes: stq:Spith_2022

12. Unsaturated Acyl-Coa Hydratase, EC 4.2.1.17
   2-methyl-3-hydroxy-butyryl-CoA <-> Tiglyl-CoA + H2O  (cytosol)
   Genes: dex:HWD60_13890

13. 2-Methylbutanoyl-Coa:(Acceptor) Oxidoreductase, EC 1.3.8.1, 1.3.99.12, 1.3.99.3
   2-Methylbutyryl-CoA + A <-> Tiglyl-CoA + AH2  (cytosol)
   Genes: fnu:FN1424

14. 2-methylpropanoyl-CoA:(acceptor) 2,3-oxidoreductase, EC 1.3.8.1, 1.3.99.-, 1.3.99.12
   Isobutyryl-CoA + A <-> Methacrylyl-CoA + AH2  (cytosol)
   Genes: fnu:FN1424

15. (S)-3-Hydroxyisobutyryl-CoA hydro-lyase, EC 4.2.1.17
   Methacrylyl-CoA + H2O <-> (S)-3-Hydroxyisobutyryl-CoA  (cytosol)
   Genes: dex:HWD60_13890

16. (S)-Methylmalonate semialdehyde:NAD+ oxidoreductase, EC 1.2.1.3
   3-Oxo-2-methylpropanoate + H2O + NAD <-> Methylmalonate + NADH + 2 H+  (cytosol)
   Genes: nsf:FAH66_01885

Subsystem: Valine, leucine and isoleucine degradation